model_lplantarum_diamond (BioSystemsUM/merlinv4_paper): Transporters pathway (part 1 of 2)
Organism: Lactiplantibacillus plantarum WCFS1
204 reactions and 112 genes.

- H2O [inside] + Choline [outside] + ATP [inside] → Choline [inside] + ADP [inside] + Orthophosphate [inside]. 1.0 H2O (in) + 1.0 ATP (in) + 1.0 Choline (out) => 1.0 Choline (in) + 1.0 ADP (in) + 1.0 Orthophosphate (in), encoded by lp_1610 and lp_1607 and lp_1609 and lp_1608.
- Bromide [inside] ⇌ Bromide [outside]. 1.0 Bromide (in) <=> 1.0 Bromide (out), encoded by lp_2027.
- S-Adenosyl-L-methionine [outside] + H+ [outside] → H+ [inside] + S-Adenosyl-L-methionine [inside]. 1.0 S-Adenosyl-L-methionine (out) + 1.0 H+ (out) => 1.0 S-Adenosyl-L-methionine (in) + 1.0 H+ (in), encoded by lp_3278 or lp_1722 or lp_1120 or lp_1008 or lp_0861.
- alpha-D-Glucose [outside] → alpha-D-Glucose [inside]. 1.0 alpha-D-Glucose (out) => 1.0 alpha-D-Glucose (in), encoded by lp_3557 or lp_3596.
- alpha-D-Glucose [outside] ⇌ alpha-D-Glucose [inside]. 1.0 alpha-D-Glucose (out) <=> 1.0 alpha-D-Glucose (in), encoded by lp_2503.
- H+ [outside] + L-Arginine [outside] → L-Arginine [inside] + H+ [inside]. 1.0 L-Arginine (out) + 1.0 H+ (out) => 1.0 L-Arginine (in) + 1.0 H+ (in), encoded by lp_3278 or lp_1722 or lp_1120 or lp_1297 or lp_1008 or lp_0861.
- Uracil [outside] + H+ [outside] → H+ [inside] + Uracil [inside]. 1.0 Uracil (out) + 1.0 H+ (out) => 1.0 Uracil (in) + 1.0 H+ (in), encoded by lp_2371.
- Phosphoenolpyruvate [inside] + beta-D-Glucose [outside] → beta-D-Glucose 1-phosphate [inside] + Pyruvate [inside]. 1.0 Phosphoenolpyruvate (in) + 1.0 beta-D-Glucose (out) => 1.0 beta-D-Glucose 1-phosphate (in) + 1.0 Pyruvate (in), encoded by (lp_0576 and lp_0577 and lp_0575 and lp_1274 and lp_1274) or (lp_2531 and lp_1274 and lp_1274).
- Carbamate [outside] + H+ [outside] → H+ [inside] + Carbamate [inside]. 1.0 Carbamate (out) + 1.0 H+ (out) => 1.0 Carbamate (in) + 1.0 H+ (in), encoded by lp_3278 or lp_1722 or lp_1120 or lp_1008 or lp_0861.
- L-Homoserine [outside] + H+ [outside] → H+ [inside] + L-Homoserine [inside]. 1.0 L-Homoserine (out) + 1.0 H+ (out) => 1.0 L-Homoserine (in) + 1.0 H+ (in), encoded by lp_3278 or lp_1722 or lp_1120 or lp_1008 or lp_0861.
- L-Glutamate 5-semialdehyde [outside] + H+ [outside] → L-Glutamate 5-semialdehyde [inside] + H+ [inside]. 1.0 L-Glutamate 5-semialdehyde (out) + 1.0 H+ (out) => 1.0 L-Glutamate 5-semialdehyde (in) + 1.0 H+ (in), encoded by lp_3278 or lp_1722 or lp_1120 or lp_1008 or lp_0861.
- H+ [outside] + 2 Halide [inside] → H+ [inside] + 2 Halide [outside]. 2.0 Halide (in) + 1.0 H+ (out) => 1.0 H+ (in) + 2.0 Halide (out), encoded by lp_0794.
- Halide [inside] ⇌ Halide [outside]. 1.0 Halide (in) <=> 1.0 Halide (out), encoded by lp_2027.
- Pyruvate [outside] → Pyruvate [inside]. 1.0 Pyruvate (out) => 1.0 Pyruvate (in), encoded by lp_3255.
- D-Glucose [outside] ⇌ D-Glucose [inside]. 1.0 D-Glucose (out) <=> 1.0 D-Glucose (in), encoded by lp_2503.
- H2O [inside] + ATP [inside] + L-Glutamine [outside] → ADP [inside] + Orthophosphate [inside] + L-Glutamine [inside]. 1.0 H2O (in) + 1.0 ATP (in) + 1.0 L-Glutamine (out) => 1.0 ADP (in) + 1.0 Orthophosphate (in) + 1.0 L-Glutamine (in), encoded by (lp_0802 and lp_0803) or (lp_1261 and lp_1264 and lp_1263 and lp_0201 and lp_1262 and lp_1265) or (lp_1264 and lp_1263 and lp_0200 and lp_1262 and lp_1265) or (lp_0802 and lp_2110).
- S-Alkyl-L-cysteine [outside] + H+ [outside] → H+ [inside] + S-Alkyl-L-cysteine [inside]. 1.0 S-Alkyl-L-cysteine (out) + 1.0 H+ (out) => 1.0 S-Alkyl-L-cysteine (in) + 1.0 H+ (in), encoded by lp_3278 or lp_1722 or lp_1120 or lp_1008 or lp_0861.
- L-Phenylalanine [outside] + H+ [outside] → H+ [inside] + L-Phenylalanine [inside]. 1.0 L-Phenylalanine (out) + 1.0 H+ (out) => 1.0 L-Phenylalanine (in) + 1.0 H+ (in), encoded by lp_3278 or lp_1722 or lp_1120 or lp_1008 or lp_0888 or lp_0861.
- L-Phenylalanine [outside] + H+ [outside] ⇌ H+ [inside] + L-Phenylalanine [inside]. 1.0 L-Phenylalanine (out) + 1.0 H+ (out) <=> 1.0 L-Phenylalanine (in) + 1.0 H+ (in), encoded by lp_2240.
- H+ [outside] + 2-Oxoglutarate [inside] → H+ [inside] + 2-Oxoglutarate [outside]. 1.0 2-Oxoglutarate (in) + 1.0 H+ (out) => 1.0 H+ (in) + 1.0 2-Oxoglutarate (out), encoded by lp_1087 or lp_1102.
- O-Phospho-L-homoserine [outside] + H+ [outside] → H+ [inside] + O-Phospho-L-homoserine [inside]. 1.0 O-Phospho-L-homoserine (out) + 1.0 H+ (out) => 1.0 H+ (in) + 1.0 O-Phospho-L-homoserine (in), encoded by lp_3278 or lp_1722 or lp_1120 or lp_1008 or lp_0861.
- H+ [outside] + L-Methionine [outside] → H+ [inside] + L-Methionine [inside]. 1.0 L-Methionine (out) + 1.0 H+ (out) => 1.0 H+ (in) + 1.0 L-Methionine (in), encoded by lp_3278 or lp_1722 or lp_1120 or lp_1008 or lp_0861.
- Phosphoenolpyruvate [inside] + D-Glucose [outside] → D-Glucose 1-phosphate [inside] + Pyruvate [inside]. 1.0 Phosphoenolpyruvate (in) + 1.0 D-Glucose (out) => 1.0 Pyruvate (in) + 1.0 D-Glucose 1-phosphate (in), encoded by (lp_0576 and lp_0577 and lp_0575 and lp_1274 and lp_1274) or (lp_2531 and lp_1274 and lp_1274).
- Diphosphate [inside] ⇌ Diphosphate [outside]. 1.0 Diphosphate (in) <=> 1.0 Diphosphate (out), encoded by lp_2027.
- L-Asparagine [outside] + H+ [outside] → L-Asparagine [inside] + H+ [inside]. 1.0 L-Asparagine (out) + 1.0 H+ (out) => 1.0 L-Asparagine (in) + 1.0 H+ (in), encoded by lp_3278 or lp_1722 or lp_1120 or lp_1008 or lp_0861.
- H+ [outside] + Glycine [outside] ⇌ Glycine [inside] + H+ [inside]. 1.0 Glycine (out) + 1.0 H+ (out) <=> 1.0 Glycine (in) + 1.0 H+ (in), encoded by lp_2240 or lp_1811.
- Phosphoenolpyruvate [inside] + D-Mannose [outside] → D-Mannose 6-phosphate [inside] + Pyruvate [inside]. 1.0 Phosphoenolpyruvate (in) + 1.0 D-Mannose (out) => 1.0 Pyruvate (in) + 1.0 D-Mannose 6-phosphate (in), encoded by (lp_0576 and lp_0577 and lp_0575 and lp_1274 and lp_1274) or (lp_0185 and lp_1274 and lp_1274).
- H+ [outside] + L-Selenocysteine [outside] → H+ [inside] + L-Selenocysteine [inside]. 1.0 L-Selenocysteine (out) + 1.0 H+ (out) => 1.0 L-Selenocysteine (in) + 1.0 H+ (in), encoded by lp_3278 or lp_1722 or lp_1120 or lp_1008 or lp_0861.
- L-Pyrrolysine [outside] + H+ [outside] → H+ [inside] + L-Pyrrolysine [inside]. 1.0 L-Pyrrolysine (out) + 1.0 H+ (out) => 1.0 L-Pyrrolysine (in) + 1.0 H+ (in), encoded by lp_3278 or lp_1722 or lp_1120 or lp_1008 or lp_0861.
- H+ [outside] + Deoxycholic acid [inside] → Deoxycholic acid [outside] + H+ [inside]. 1.0 Deoxycholic acid (in) + 1.0 H+ (out) => 1.0 H+ (in) + 1.0 Deoxycholic acid (out), encoded by lp_3392 or lp_2124 or lp_0132.
- (S)-Lactate [outside] → (S)-Lactate [inside]. 1.0 (S)-Lactate (out) => 1.0 (S)-Lactate (in), encoded by lp_0108.
- Glycolate [outside] + H+ [outside] → H+ [inside] + Glycolate [inside]. 1.0 Glycolate (out) + 1.0 H+ (out) => 1.0 Glycolate (in) + 1.0 H+ (in), encoded by lp_1814.
- 2 Selenite [inside] + H+ [outside] → H+ [inside] + 2 Selenite [outside]. 2.0 Selenite (in) + 1.0 H+ (out) => 2.0 Selenite (out) + 1.0 H+ (in), encoded by lp_0794.
- Selenite [inside] ⇌ Selenite [outside]. 1.0 Selenite (in) <=> 1.0 Selenite (out), encoded by lp_2027.
- H+ [outside] + Citrate [outside] → H+ [inside] + Citrate [inside]. 1.0 Citrate (out) + 1.0 H+ (out) => 1.0 Citrate (in) + 1.0 H+ (in), encoded by lp_0056.
- Phosphoenolpyruvate [inside] + beta-D-Glucose [outside] → D-Glucose 6-phosphate [inside] + Pyruvate [inside]. 1.0 Phosphoenolpyruvate (in) + 1.0 beta-D-Glucose (out) => 1.0 Pyruvate (in) + 1.0 D-Glucose 6-phosphate (in), encoded by (lp_0576 and lp_0577 and lp_0575 and lp_1274 and lp_1274) or (lp_3527 and lp_1274 and lp_1274) or (lp_0185 and lp_1274 and lp_1274) or (lp_2531 and lp_1274 and lp_1274).
- H+ [outside] + N-Carbamoyl-L-aspartate [outside] → N-Carbamoyl-L-aspartate [inside] + H+ [inside]. 1.0 N-Carbamoyl-L-aspartate (out) + 1.0 H+ (out) => 1.0 N-Carbamoyl-L-aspartate (in) + 1.0 H+ (in), encoded by lp_3278 or lp_1722 or lp_1120 or lp_1008 or lp_0861.
- H+ [outside] + 2 HCO3- [inside] → H+ [inside] + 2 HCO3- [outside]. 2.0 HCO3- (in) + 1.0 H+ (out) => 2.0 HCO3- (out) + 1.0 H+ (in), encoded by lp_0794.
- HCO3- [inside] ⇌ HCO3- [outside]. 1.0 HCO3- (in) <=> 1.0 HCO3- (out), encoded by lp_2027.
- H+ [outside] + L-Cystine [outside] → H+ [inside] + L-Cystine [inside]. 1.0 L-Cystine (out) + 1.0 H+ (out) => 1.0 H+ (in) + 1.0 L-Cystine (in), encoded by lp_3278 or lp_1722 or lp_1120 or lp_1008 or lp_0861.
- Phosphoenolpyruvate [inside] + alpha-D-Glucose [outside] → beta-D-Glucose 6-phosphate [inside] + Pyruvate [inside]. 1.0 Phosphoenolpyruvate (in) + 1.0 alpha-D-Glucose (out) => 1.0 Pyruvate (in) + 1.0 beta-D-Glucose 6-phosphate (in), encoded by (lp_0576 and lp_0577 and lp_0575 and lp_1274 and lp_1274) or (lp_0185 and lp_1274 and lp_1274).
- H+ [outside] + (S)-2-Aminobutanoate [outside] → H+ [inside] + (S)-2-Aminobutanoate [inside]. 1.0 (S)-2-Aminobutanoate (out) + 1.0 H+ (out) => 1.0 (S)-2-Aminobutanoate (in) + 1.0 H+ (in), encoded by lp_3278 or lp_1722 or lp_1120 or lp_1008 or lp_0861.
- H+ [outside] + L-Tryptophan [outside] → H+ [inside] + L-Tryptophan [inside]. 1.0 L-Tryptophan (out) + 1.0 H+ (out) => 1.0 H+ (in) + 1.0 L-Tryptophan (in), encoded by lp_3278 or lp_1722 or lp_1120 or lp_1008 or lp_0888 or lp_0861.
- Phosphoenolpyruvate [inside] + D-Fructose [outside] → D-Fructose 6-phosphate [inside] + Pyruvate [inside]. 1.0 Phosphoenolpyruvate (in) + 1.0 D-Fructose (out) => 1.0 Pyruvate (in) + 1.0 D-Fructose 6-phosphate (in), encoded by (lp_0576 and lp_0577 and lp_0575 and lp_1274 and lp_1274) or (lp_2097 and lp_1274 and lp_1274).
- H+ [outside] + S-Adenosyl-L-homocysteine [outside] → H+ [inside] + S-Adenosyl-L-homocysteine [inside]. 1.0 S-Adenosyl-L-homocysteine (out) + 1.0 H+ (out) => 1.0 S-Adenosyl-L-homocysteine (in) + 1.0 H+ (in), encoded by lp_3278 or lp_1722 or lp_1120 or lp_1008 or lp_0861.
- 2 Hydrogen sulfide [inside] + H+ [outside] → H+ [inside] + 2 Hydrogen sulfide [outside]. 2.0 Hydrogen sulfide (in) + 1.0 H+ (out) => 2.0 Hydrogen sulfide (out) + 1.0 H+ (in), encoded by lp_0794.
- Hydrogen sulfide [inside] ⇌ Hydrogen sulfide [outside]. 1.0 Hydrogen sulfide (in) <=> 1.0 Hydrogen sulfide (out), encoded by lp_2027.
- H+ [outside] + Cystathionine [outside] → Cystathionine [inside] + H+ [inside]. 1.0 Cystathionine (out) + 1.0 H+ (out) => 1.0 Cystathionine (in) + 1.0 H+ (in), encoded by lp_3278 or lp_1722 or lp_1120 or lp_1008 or lp_0861.
- H+ [outside] + beta-Alanine [outside] → H+ [inside] + beta-Alanine [inside]. 1.0 beta-Alanine (out) + 1.0 H+ (out) => 1.0 beta-Alanine (in) + 1.0 H+ (in), encoded by lp_3278 or lp_1722 or lp_1120 or lp_1297 or lp_1008 or lp_0861.
- H+ [outside] + beta-Alanine [outside] ⇌ H+ [inside] + beta-Alanine [inside]. 1.0 beta-Alanine (out) + 1.0 H+ (out) <=> 1.0 beta-Alanine (in) + 1.0 H+ (in), encoded by lp_2240 or lp_1811.
- D-Glutamine [outside] + H+ [outside] → H+ [inside] + D-Glutamine [inside]. 1.0 D-Glutamine (out) + 1.0 H+ (out) => 1.0 D-Glutamine (in) + 1.0 H+ (in), encoded by lp_3278 or lp_1722 or lp_1120 or lp_1008 or lp_0861.
- H2O [inside] + ATP [inside] + Biotin [outside] → Biotin [inside] + ADP [inside] + Orthophosphate [inside]. 1.0 H2O (in) + 1.0 Biotin (out) + 1.0 ATP (in) => 1.0 Biotin (in) + 1.0 ADP (in) + 1.0 Orthophosphate (in), encoded by (lp_0336 and lp_1075 and lp_1073) or lp_2824.
- L-Aspartate [outside] + H+ [outside] → L-Aspartate [inside] + H+ [inside]. 1.0 L-Aspartate (out) + 1.0 H+ (out) => 1.0 L-Aspartate (in) + 1.0 H+ (in), encoded by lp_3278 or lp_1722 or lp_1120 or lp_1008 or lp_0861.
- D-Glutamate [inside] + L-Aspartate [outside] ⇌ L-Aspartate [inside] + D-Glutamate [outside]. 1.0 D-Glutamate (in) + 1.0 L-Aspartate (out) <=> 1.0 L-Aspartate (in) + 1.0 D-Glutamate (out), encoded by lp_2799.
- L-Glutamate [inside] + L-Aspartate [outside] ⇌ L-Aspartate [inside] + L-Glutamate [outside]. 1.0 L-Glutamate (in) + 1.0 L-Aspartate (out) <=> 1.0 L-Aspartate (in) + 1.0 L-Glutamate (out), encoded by lp_2799.
- 4 H+ [outside] + L-Glutamate [outside] → L-Glutamate [inside] + 4 H+ [inside]. 1.0 L-Glutamate (out) + 4.0 H+ (out) => 1.0 L-Glutamate (in) + 4.0 H+ (in), encoded by lp_2818.
- L-Glutamate [inside] + 4-Aminobutanoate [outside] ⇌ 4-Aminobutanoate [inside] + L-Glutamate [outside]. 1.0 L-Glutamate (in) + 1.0 4-Aminobutanoate (out) <=> 1.0 L-Glutamate (out) + 1.0 4-Aminobutanoate (in), encoded by lp_2799.
- H2O [inside] + ATP [inside] + L-Glutamate [outside] → L-Glutamate [inside] + ADP [inside] + Orthophosphate [inside]. 1.0 H2O (in) + 1.0 L-Glutamate (out) + 1.0 ATP (in) => 1.0 L-Glutamate (in) + 1.0 ADP (in) + 1.0 Orthophosphate (in), encoded by (lp_0802 and lp_0803) or (lp_1261 and lp_1264 and lp_1263 and lp_0201 and lp_1262 and lp_1265) or (lp_1264 and lp_1263 and lp_0200 and lp_1262 and lp_1265).
- H+ [outside] + L-Glutamate [outside] → L-Glutamate [inside] + H+ [inside]. 1.0 L-Glutamate (out) + 1.0 H+ (out) => 1.0 L-Glutamate (in) + 1.0 H+ (in), encoded by lp_3278 or lp_1722 or lp_1120 or lp_1008 or lp_0861.
- D-Glutamate [inside] + 4-Aminobutanoate [outside] ⇌ 4-Aminobutanoate [inside] + D-Glutamate [outside]. 1.0 4-Aminobutanoate (out) + 1.0 D-Glutamate (in) <=> 1.0 D-Glutamate (out) + 1.0 4-Aminobutanoate (in), encoded by lp_2799.
- H+ [outside] + D-Glutamate [outside] → H+ [inside] + D-Glutamate [inside]. 1.0 D-Glutamate (out) + 1.0 H+ (out) => 1.0 D-Glutamate (in) + 1.0 H+ (in), encoded by lp_3278 or lp_1722 or lp_1120 or lp_1008 or lp_0861.
- 4 H+ [outside] + D-Glutamate [outside] → 4 H+ [inside] + D-Glutamate [inside]. 1.0 D-Glutamate (out) + 4.0 H+ (out) => 1.0 D-Glutamate (in) + 4.0 H+ (in), encoded by lp_2818.
- H2O [inside] + ATP [inside] + D-Glutamate [outside] → ADP [inside] + D-Glutamate [inside] + Orthophosphate [inside]. 1.0 H2O (in) + 1.0 D-Glutamate (out) + 1.0 ATP (in) => 1.0 D-Glutamate (in) + 1.0 ADP (in) + 1.0 Orthophosphate (in), encoded by lp_0802 and lp_0803.
- beta-D-Ribopyranose [inside] ⇌ beta-D-Ribopyranose [outside]. 1.0 beta-D-Ribopyranose (in) <=> 1.0 beta-D-Ribopyranose (out), encoded by lp_3658.
- L-Lysine [outside] + H+ [outside] ⇌ H+ [inside] + L-Lysine [inside]. 1.0 L-Lysine (out) + 1.0 H+ (out) <=> 1.0 H+ (in) + 1.0 L-Lysine (in), encoded by lp_1297 or lp_1008.
- L-Leucine [outside] + H+ [outside] → H+ [inside] + L-Leucine [inside]. 1.0 L-Leucine (out) + 1.0 H+ (out) => 1.0 L-Leucine (in) + 1.0 H+ (in), encoded by lp_3278 or lp_1722 or lp_1120 or lp_0399 or lp_3466 or lp_1008 or lp_2213 or lp_0861.
- H+ [outside] + 2 Nitrite [inside] → H+ [inside] + 2 Nitrite [outside]. 2.0 Nitrite (in) + 1.0 H+ (out) => 2.0 Nitrite (out) + 1.0 H+ (in), encoded by lp_0794.
- Nitrite [inside] ⇌ Nitrite [outside]. 1.0 Nitrite (in) <=> 1.0 Nitrite (out), encoded by lp_2027.
- H2O [inside] + ATP [inside] + Glutathione [inside] → Glutathione [outside] + ADP [inside] + Orthophosphate [inside]. 1.0 H2O (in) + 1.0 Glutathione (in) + 1.0 ATP (in) => 1.0 ADP (in) + 1.0 Orthophosphate (in) + 1.0 Glutathione (out), encoded by lp_1129 and lp_1128.
- H2O [inside] + ATP [inside] + Glycine [outside] → Glycine [inside] + ADP [inside] + Orthophosphate [inside]. 1.0 H2O (in) + 1.0 ATP (in) + 1.0 Glycine (out) => 1.0 Glycine (in) + 1.0 ADP (in) + 1.0 Orthophosphate (in), encoded by (lp_1264 and lp_1263 and lp_0200 and lp_1262 and lp_1265) or (lp_1261 and lp_1264 and lp_1263 and lp_0201 and lp_1262 and lp_1265).
- 2 Bromide [inside] + H+ [outside] → H+ [inside] + 2 Bromide [outside]. 2.0 Bromide (in) + 1.0 H+ (out) => 2.0 Bromide (out) + 1.0 H+ (in), encoded by lp_0794.
- H+ [outside] + L-Alanine [outside] ⇌ H+ [inside] + L-Alanine [inside]. 1.0 L-Alanine (out) + 1.0 H+ (out) <=> 1.0 L-Alanine (in) + 1.0 H+ (in), encoded by lp_2240 or lp_1811.
- (R)-Lactate [outside] + H+ [outside] → H+ [inside] + (R)-Lactate [inside]. 1.0 (R)-Lactate (out) + 1.0 H+ (out) => 1.0 (R)-Lactate (in) + 1.0 H+ (in), encoded by lp_1814.
- D-Ornithine [outside] + H+ [outside] → H+ [inside] + D-Ornithine [inside]. 1.0 D-Ornithine (out) + 1.0 H+ (out) => 1.0 D-Ornithine (in) + 1.0 H+ (in), encoded by lp_3278 or lp_1722 or lp_1120 or lp_1008 or lp_0861.
- H+ [outside] + L-Alanine [outside] → H+ [inside] + L-Alanine [inside]. 1.0 L-Alanine (out) + 1.0 H+ (out) => 1.0 L-Alanine (in) + 1.0 H+ (in), encoded by lp_3278 or lp_1722 or lp_1120 or lp_1008 or lp_3339 or lp_0861.
- Phosphoenolpyruvate [inside] + D-Fructose [outside] → D-Fructose 1-phosphate [inside] + Pyruvate [inside]. 1.0 Phosphoenolpyruvate (in) + 1.0 D-Fructose (out) => 1.0 D-Fructose 1-phosphate (in) + 1.0 Pyruvate (in), encoded by (lp_0576 and lp_0577 and lp_0575 and lp_1274 and lp_1274) or (lp_0185 and lp_1274 and lp_1274) or (lp_2097 and lp_1274 and lp_1274).
- H+ [outside] + D-Alanine [outside] ⇌ H+ [inside] + D-Alanine [inside]. 1.0 D-Alanine (out) + 1.0 H+ (out) <=> 1.0 D-Alanine (in) + 1.0 H+ (in), encoded by lp_2240 or lp_1811.
- H2O [inside] + H+ [inside] + ATP [inside] → ADP [inside] + H+ [outside] + Orthophosphate [inside]. 1.0 H2O (in) + 1.0 ATP (in) + 1.0 H+ (in) => 1.0 ADP (in) + 1.0 Orthophosphate (in) + 1.0 H+ (out), encoded by lp_1919.
- H2O [inside] + Folate [inside] + ATP [inside] → Folate [outside] + ADP [inside] + Orthophosphate [inside]. 1.0 H2O (in) + 1.0 Folate (in) + 1.0 ATP (in) => 1.0 Folate (out) + 1.0 ADP (in) + 1.0 Orthophosphate (in), encoded by lp_2806.
- L-Isoleucine [outside] + H+ [outside] → H+ [inside] + L-Isoleucine [inside]. 1.0 L-Isoleucine (out) + 1.0 H+ (out) => 1.0 L-Isoleucine (in) + 1.0 H+ (in), encoded by lp_3278 or lp_1722 or lp_1120 or lp_0399 or lp_3466 or lp_1008 or lp_2213 or lp_0861.
- Phosphoenolpyruvate [inside] + D-Glucose [outside] → beta-D-Glucose 6-phosphate [inside] + Pyruvate [inside]. 1.0 Phosphoenolpyruvate (in) + 1.0 D-Glucose (out) => 1.0 Pyruvate (in) + 1.0 beta-D-Glucose 6-phosphate (in), encoded by (lp_0576 and lp_0577 and lp_0575 and lp_1274 and lp_1274) or (lp_3527 and lp_1274 and lp_1274) or (lp_0185 and lp_1274 and lp_1274) or (lp_2531 and lp_1274 and lp_1274).
- H+ [outside] + L-Valine [outside] → H+ [inside] + L-Valine [inside]. 1.0 L-Valine (out) + 1.0 H+ (out) => 1.0 L-Valine (in) + 1.0 H+ (in), encoded by lp_3278 or lp_1722 or lp_1120 or lp_0399 or lp_3466 or lp_1008 or lp_2213 or lp_0861.
- N-Acetylornithine [outside] + H+ [outside] → H+ [inside] + N-Acetylornithine [inside]. 1.0 N-Acetylornithine (out) + 1.0 H+ (out) => 1.0 N-Acetylornithine (in) + 1.0 H+ (in), encoded by lp_3278 or lp_1722 or lp_1120 or lp_1008 or lp_0861.
- D-Glucose [outside] → D-Glucose [inside]. 1.0 D-Glucose (out) => 1.0 D-Glucose (in), encoded by lp_3557 or lp_3596.
- L-Citrulline [outside] + H+ [outside] → H+ [inside] + L-Citrulline [inside]. 1.0 L-Citrulline (out) + 1.0 H+ (out) => 1.0 H+ (in) + 1.0 L-Citrulline (in), encoded by lp_3278 or lp_1722 or lp_1120 or lp_1008 or lp_0861.
- 2 Thiosulfate [inside] + H+ [outside] → H+ [inside] + 2 Thiosulfate [outside]. 2.0 Thiosulfate (in) + 1.0 H+ (out) => 1.0 H+ (in) + 2.0 Thiosulfate (out), encoded by lp_0794.
- Thiosulfate [inside] ⇌ Thiosulfate [outside]. 1.0 Thiosulfate (in) <=> 1.0 Thiosulfate (out), encoded by lp_2027.
- Phosphoenolpyruvate [inside] + D-Galactose [outside] → D-Galactose 6-phosphate [inside] + Pyruvate [inside]. 1.0 Phosphoenolpyruvate (in) + 1.0 D-Galactose (out) => 1.0 Pyruvate (in) + 1.0 D-Galactose 6-phosphate (in), encoded by (lp_0576 and lp_0577 and lp_0575 and lp_1274 and lp_1274) or (lp_0185 and lp_1274 and lp_1274).
- Phosphoenolpyruvate [inside] + D-Mannose [outside] → D-Mannose 6-phosphate [inside] + Pyruvate [inside]. 1.0 Phosphoenolpyruvate (in) + 1.0 D-Mannose (out) => 1.0 Pyruvate (in) + 1.0 D-Mannose 6-phosphate (in), encoded by (lp_0576 and lp_0577 and lp_0575 and lp_1274 and lp_1274) or (lp_0185 and lp_1274 and lp_1274) or (lp_3518 and lp_1274 and lp_1274).
- H+ [outside] + (S)-Lactate [outside] → H+ [inside] + (S)-Lactate [inside]. 1.0 H+ (out) + 1.0 (S)-Lactate (out) => 1.0 H+ (in) + 1.0 (S)-Lactate (in), encoded by lp_1814.
- H2O [inside] + ATP [inside] + L-Alanine [outside] → ADP [inside] + L-Alanine [inside] + Orthophosphate [inside]. 1.0 H2O (in) + 1.0 ATP (in) + 1.0 L-Alanine (out) => 1.0 L-Alanine (in) + 1.0 ADP (in) + 1.0 Orthophosphate (in), encoded by (lp_2982 and lp_2983 and lp_2981 and lp_2984 and lp_2985) or (lp_1264 and lp_1263 and lp_0200 and lp_1262 and lp_1265) or (lp_1261 and lp_1264 and lp_1263 and lp_0201 and lp_1262 and lp_1265).
- H2O [inside] + L-Isoleucine [outside] + ATP [inside] → ADP [inside] + Orthophosphate [inside] + L-Isoleucine [inside]. 1.0 H2O (in) + 1.0 L-Isoleucine (out) + 1.0 ATP (in) => 1.0 L-Isoleucine (in) + 1.0 ADP (in) + 1.0 Orthophosphate (in), encoded by (lp_2982 and lp_2983 and lp_2981 and lp_2984 and lp_2985) or (lp_1264 and lp_1263 and lp_0200 and lp_1262 and lp_1265) or (lp_1261 and lp_1264 and lp_1263 and lp_0201 and lp_1262 and lp_1265).
- H2O [inside] + ATP [inside] + L-Aspartate [outside] → L-Aspartate [inside] + ADP [inside] + Orthophosphate [inside]. 1.0 H2O (in) + 1.0 ATP (in) + 1.0 L-Aspartate (out) => 1.0 L-Aspartate (in) + 1.0 ADP (in) + 1.0 Orthophosphate (in), encoded by (lp_1264 and lp_1263 and lp_0200 and lp_1262 and lp_1265) or (lp_1261 and lp_1264 and lp_1263 and lp_0201 and lp_1262 and lp_1265).
- 3-Sulfino-L-alanine [outside] + H+ [outside] → 3-Sulfino-L-alanine [inside] + H+ [inside]. 1.0 3-Sulfino-L-alanine (out) + 1.0 H+ (out) => 1.0 H+ (in) + 1.0 3-Sulfino-L-alanine (in), encoded by lp_3278 or lp_1722 or lp_1120 or lp_1008 or lp_0861.
- myo-Inositol [outside] → myo-Inositol [inside]. 1.0 myo-Inositol (out) => 1.0 myo-Inositol (in), encoded by lp_3557.
- Phosphoenolpyruvate [inside] + alpha-D-Galactose [outside] → D-Galactose 6-phosphate [inside] + Pyruvate [inside]. 1.0 Phosphoenolpyruvate (in) + 1.0 alpha-D-Galactose (out) => 1.0 Pyruvate (in) + 1.0 D-Galactose 6-phosphate (in), encoded by (lp_0576 and lp_0577 and lp_0575 and lp_1274 and lp_1274) or (lp_0185 and lp_1274 and lp_1274).
- H2O [inside] + ATP [inside] + L-Arginine [outside] → L-Arginine [inside] + ADP [inside] + Orthophosphate [inside]. 1.0 H2O (in) + 1.0 ATP (in) + 1.0 L-Arginine (out) => 1.0 L-Arginine (in) + 1.0 ADP (in) + 1.0 Orthophosphate (in), encoded by (lp_1261 and lp_1264 and lp_1263 and lp_0201 and lp_1262 and lp_1265) or (lp_1264 and lp_1263 and lp_0200 and lp_1262 and lp_1265) or (lp_0802 and lp_2110).
- H2O [inside] + L-Lysine [outside] + ATP [inside] → ADP [inside] + L-Lysine [inside] + Orthophosphate [inside]. 1.0 H2O (in) + 1.0 ATP (in) + 1.0 L-Lysine (out) => 1.0 ADP (in) + 1.0 Orthophosphate (in) + 1.0 L-Lysine (in), encoded by (lp_1261 and lp_1264 and lp_1263 and lp_0201 and lp_1262 and lp_1265) or (lp_2111 and lp_2110) or (lp_1264 and lp_1263 and lp_0200 and lp_1262 and lp_1265) or (lp_0802 and lp_2110).
- H2O [inside] + sn-Glycerol 3-phosphate [outside] + ATP [inside] → sn-Glycerol 3-phosphate [inside] + ADP [inside] + Orthophosphate [inside]. 1.0 H2O (in) + 1.0 ATP (in) + 1.0 sn-Glycerol 3-phosphate (out) => 1.0 sn-Glycerol 3-phosphate (in) + 1.0 ADP (in) + 1.0 Orthophosphate (in), encoded by lp_1327.
- H+ [outside] + L-Serine [outside] ⇌ H+ [inside] + L-Serine [inside]. 1.0 L-Serine (out) + 1.0 H+ (out) <=> 1.0 H+ (in) + 1.0 L-Serine (in), encoded by lp_0502 or lp_2240 or lp_1811.
- H2O [inside] + Phosphatidate [inside] + ATP [inside] → Phosphatidate [outside] + ADP [inside] + Orthophosphate [inside]. 1.0 H2O (in) + 1.0 ATP (in) + 1.0 Phosphatidate (in) => 1.0 ADP (in) + 1.0 Orthophosphate (in) + 1.0 Phosphatidate (out), encoded by lp_2497.